Pantothenate and CoA biosynthesis in an organism or community that the file does not name
Subsystem of AAA028P02 (celawson87/reverseEcology), a genome-scale metabolic model of an organism or community that the file does not name. It holds 5 reactions and 3 genes.
The model file names no subsystems; reactions are grouped by the subsystem or pathway that their identifiers have in BiGG, VMH, KEGG or MetaCyc, so a group may be only a fragment of its pathway.

1. phosphopantothenate-cysteine ligase (rxn09177_c), EC 6.3.2.5
   CTP + L-Cysteine + 4-phosphopantothenate → PPi + CMP + (R)-4'-Phosphopantothenoyl-L-cysteine  (cytosol)
   Genes: AAA028P02_CDS_1464

2. N-[(R)-4'-Phosphopantothenoyl]-L-cysteine carboxy-lyase (rxn02341_c), EC 4.1.1.36
   H+ + (R)-4'-Phosphopantothenoyl-L-cysteine → CO2 + Phosphopantetheine  (cytosol)
   Genes: AAA028P02_CDS_1464 and AAA028P02_CDS_1464

3. ATP:pantetheine-4'-phosphate adenylyltransferase (rxn02175_c), EC 2.7.7.3
   ATP + Phosphopantetheine ⇌ PPi + Dephospho-CoA  (cytosol)
   Genes: AAA028P02_CDS_1352

4. ATP:dephospho-CoA 3'-phosphotransferase (rxn00100_c), EC 2.7.1.24
   ATP + Dephospho-CoA → ADP + CoA  (cytosol)
   Genes: AAA028P02_CDS_1481

5. 4 Phosphopantothenate L cysteine ligase (rxn12512_c), EC 6.3.2.5, 6.3.2.51
   ATP + L-Cysteine + 4-phosphopantothenate → PPi + AMP + (R)-4'-Phosphopantothenoyl-L-cysteine  (cytosol)
   Genes: AAA028P02_CDS_1464

Genes: AAA028P02_CDS_1481, AAA028P02_CDS_1464, AAA028P02_CDS_1352